Ascorbate and aldarate metabolism in Streptococcus gallolyticus (strain ATCC 43143 / F-1867)
Subsystem of Path2Models BMID000000142072, a genome-scale metabolic model of Streptococcus gallolyticus (strain ATCC 43143 / F-1867). It holds 5 reactions and 10 genes.
The model assigns no subsystems; reactions are grouped by the KEGG pathway of their KEGG reaction, so a group may be only a fragment of its pathway. Arrows are two-way because the pipeline did not curate directions.

- D-xylulose 5-phosphate(2-) <-> L-ribulose 5-phosphate(2-) in the intracellular. L-ribulose-5-phosphate 4-epimerase (EC 5.1.3.4), encoded by SGGB_2105. KEGG R05850.
- L-xylulose 5-phosphate(2-) <-> L-ribulose 5-phosphate(2-) in the intracellular. L-ribulose-5-phosphate 3-epimerase (EC 5.-.-.-, 5.1.3.1, 5.1.3.22), encoded by SGGB_2106. KEGG R03244.
- ascorbate + Protein N(pi)-phospho-L-histidine <-> Protein histidine + L-ascorbate-6-phosphate in the intracellular. R07671 (EC 2.7.1.69), encoded by SGGB_2101 or SGGB_2102 or SGGB_2103 or SGGB_2108 or SGGB_2109 or SGGB_2110. KEGG R07671.
- H2O + L-ascorbate-6-phosphate <-> H(+) + 3-dehydro-L-gulonate 6-phosphate in the intracellular. R07677 (EC 3.1.1.-), encoded by SGGB_2096. KEGG R07677.
- H(+) + 3-dehydro-L-gulonate 6-phosphate <-> L-xylulose 5-phosphate(2-) + CO(2) in the intracellular. 3-dehydro-L-gulonate-6-phosphate carboxy-lyase (EC 4.1.1.85), encoded by SGGB_2107. KEGG R07125.

Genes: SGGB_2107, SGGB_2105, SGGB_2106, SGGB_2101, SGGB_2102, SGGB_2103, SGGB_2108, SGGB_2109, SGGB_2110, SGGB_2096